One subsystem of 1528099.142 (emmamglass/ProbioticsAndWomensHealth), a genome-scale metabolic model of Lawsonella clevelandensis: 12 reactions and 8 genes.
The model file names no subsystems; reactions are grouped by the subsystem or pathway that their identifiers have in BiGG, VMH, KEGG or MetaCyc, so a group may be only a fragment of its pathway.
Gene identifiers with a prefix, such as pser:ABRG53_e069, appear to be sequence matches in KEGG and can belong to other species.

reaction | equation | compartment | EC | gene rule | PMID
Fatty-Acyl-Acp Hydrolase (N-C8:0) | H2O + Octanoyl-ACP ⇌ octanoate + H+ + ACP | cytosol | 3.1.2.-, 3.1.2.14 | pser:ABRG53_e069 | -
Fatty-Acyl-Acp Hydrolase (N-C10:0) | Decanoyl-ACP + H2O ⇌ Decanoate + H+ + ACP | cytosol | 3.1.2.-, 3.1.2.14 | pser:ABRG53_e069 | -
3.1.2.21-RXN | Dodecanoyl-ACP + H2O ⇌ ddca + H+ + ACP | cytosol | 3.1.2.14, 3.1.2.21 | pser:ABRG53_e069 | -
Acyl-Coenzyme A Ligase | Palmitate + ATP + CoA → Palmitoyl-CoA + PPi + AMP + H+ | cytosol | 6.2.1.3 | cbq:AL705_08055 or aeb:C6I20_07535 | -
(3R)-3-Hydroxypalmitoyl-[acyl-carrier-protein]:NADP+ oxidoreductase | R-3-hydroxypalmitoyl-acyl-carrierprotein- + NADP + 2 H+ ⇌ 3-oxohexadecanoyl-acp + NADPH | cytosol | 1.1.1.100, 2.3.1.85, 2.3.1.86 | aac:Aaci_2186 or tes:BW730_10000 or rue:DT065_15410 or fop:FNB79_13715 | -
3-Oxo-Dodecanoyl-[Acyl-Carrier Protein] Reductase | D-3-Hydroxydodecanoyl-[acp] + NADP ⇌ 3-oxododecanoyl-acp + NADPH | cytosol | 1.1.1.100, 2.3.1.85, 2.3.1.86 | aac:Aaci_2186 or tes:BW730_10000 or rue:DT065_15410 or fop:FNB79_13715 | -
(3R)-3-Hydroxydecanoyl-[acyl-carrier-protein]:NADP+ oxidoreductase | (R)-3-Hydroxydecanoyl-[acyl-carrier protein] + NADP ⇌ 3-oxodecanoyl-acp + NADPH + H+ | cytosol | 1.1.1.100, 2.3.1.85, 2.3.1.86 | aac:Aaci_2186 or tes:BW730_10000 or rue:DT065_15410 or fop:FNB79_13715 | -
(3R)-3-Hydroxybutanoyl-[acyl-carrier protein]:NADP+ oxidoreductase | (R)-3-Hydroxybutanoyl-[acyl-carrier protein] + NADP ⇌ Acetoacetyl-ACP + NADPH | cytosol | 1.1.1.100, 2.3.1.85, 2.3.1.86 | aac:Aaci_2186 or tes:BW730_10000 or rue:DT065_15410 or fop:FNB79_13715 | -
3-Oxo-Meristoyl-[Acyl-Carrier Protein] Reductase | NADP + HMA ⇌ 3-oxotetradecanoyl-acp + NADPH | cytosol | 1.1.1.100, 2.3.1.85, 2.3.1.86 | aac:Aaci_2186 or tes:BW730_10000 or rue:DT065_15410 or fop:FNB79_13715 | -
(3R)-3-Hydroxyoctanoyl-[acyl-carrier-protein]:NADP+ oxidoreductase | (R)-3-Hydroxyoctanoyl-[acyl-carrier protein] + NADP ⇌ 3-oxooctanoyl-acp + NADPH + H+ | cytosol | 1.1.1.100, 2.3.1.85, 2.3.1.86 | aac:Aaci_2186 or tes:BW730_10000 or rue:DT065_15410 or fop:FNB79_13715 | -
3-Hydroxyhexanoyl-[Acyl-Carrier Protein] Reductase | D-3-Hydroxyhexanoyl-[acp] + NADP ⇌ 3-Oxohexanoyl-[acp] + NADPH | cytosol | 1.1.1.100, 2.3.1.85, 2.3.1.86 | aac:Aaci_2186 or tes:BW730_10000 or rue:DT065_15410 or fop:FNB79_13715 | -
ACCOACr | ATP + Acetyl-CoA + H2CO3 → Malonyl-CoA + ADP + Phosphate + H+ | cytosol | 6.4.1.2 | cbq:AL705_06350 | -

Genes: pser:ABRG53_e069, cbq:AL705_08055, aeb:C6I20_07535, aac:Aaci_2186, tes:BW730_10000, rue:DT065_15410, fop:FNB79_13715, cbq:AL705_06350

Subsystem: Fatty acid biosynthesis